Alternate Carbon Metabolism in an organism or community that the file does not name
Subsystem of GCF_000010185_Fm (hariszaf/metabolic_toy_model), a genome-scale metabolic model of an organism or community that the file does not name. It holds 57 reactions and 22 genes.
The model file names no subsystems; reactions are grouped by the subsystem or pathway that their identifiers have in BiGG, VMH, KEGG or MetaCyc, so a group may be only a fragment of its pathway.

- 3-Hydroxypropanal + H+ + NADPH <=> 1,3-Propanediol + NADP+ in the cytosol. 1,3-propanediol dehydrogenase, encoded by NC_010376_1_1273.
- D-Gluconate + NAD+ <=> 5-Dehydro-D-gluconate + H+ + NADH in the cytosol. 5-keto-D-gluconate 5-reductase, no gene assigned.
- Adenosine + H2O => Adenine + D-Ribose in the cytosol. Adenosine hydrolase (EC 3.2.2.1, 3.2.2.7, 3.2.2.8), encoded by NC_010376_1_1458.
- ATP + D-Ribose => ADP + H+ + Alpha-D-Ribose 5-phosphate in the cytosol. Ribokinase (EC 2.7.1.15), encoded by NC_010376_1_1566.
- Butanol + NAD+ <=> Butanal + H+ + NADH in the cytosol. Alcohol dehydrogenase (butanol) (EC 1.1.1.-), no gene assigned.
- H2O + NADP+ + Propanal => 2 H+ + NADPH + Propionate (n-C3:0) in the cytosol. Aldehyde dehydrogenase (propanal, NADP), encoded by NC_010376_1_1273.
- ADP + Propanoyl phosphate <=> ATP + Propionate (n-C3:0) in the cytosol. Propionate kinase (EC 2.7.2.15), encoded by NC_010376_1_861.
- N-Acetyl-D-mannosamine 6-phosphate <=> N-Acetyl-D-glucosamine 6-phosphate in the cytosol. N-acetylmannosamine 6-phosphate epimerase (EC 5.1.3.9), no gene assigned.
- L-Arginine + H2O => L-Citrulline + Ammonium in the cytosol. Arginine deiminase (EC 3.5.3.6), encoded by NC_010376_1_461.
- L-ascorbate-6-phosphate + H2O => 3-keto-L-gulonate-6-phosphate + H+ in the cytosol. L-ascorbate 6-phosphate lactonase (EC 3.1.1.-), no gene assigned.
- 3-keto-L-gulonate-6-phosphate + H+ => CO2 + L-Xylulose 5-phosphate in the cytosol. 3-keto-L-gulonate 6-phosphate decarboxylase (EC 4.1.1.85), no gene assigned.
- L-Xylulose 5-phosphate => L-Ribulose 5-phosphate in the cytosol. L-xylulose 5-phosphate 3-epimerase (EC 5.-.-.-, 5.1.3.22), no gene assigned.
- L-Ribulose 5-phosphate <=> D-Xylulose 5-phosphate in the cytosol. L-ribulose-phosphate 4-epimerase (EC 5.1.3.4), no gene assigned.
- Cytidine + H2O => Cytosine + D-Ribose in the cytosol. Cytidine hydrolase (EC 3.2.2.3, 3.2.2.8), encoded by NC_010376_1_1458.
- Diacetylchitobiose-6-phosphate + H2O => N-Acetyl-D-glucosamine 6-phosphate + N-Acetyl-D-glucosamine in the cytosol. Diacetylchitobiose-6-phosphate hydrolase, no gene assigned.
- 2-Dehydro-3-deoxy-D-gluconate + ATP => 2-Dehydro-3-deoxy-D-gluconate 6-phosphate + ADP + H+ in the cytosol. 2-dehydro-3-deoxygluconokinase (EC 2.7.1.178, 2.7.1.45), no gene assigned.
- ATP + Deoxyribose => 2-Deoxy-D-ribose 5-phosphate + ADP + H+ in the cytosol. Deoxyribokinase (EC 2.7.1.15), encoded by NC_010376_1_1566.
- 2-Deoxy-D-ribose 5-phosphate => Acetaldehyde + Glyceraldehyde 3-phosphate in the cytosol. Deoxyribose-phosphate aldolase (EC 4.1.2.4), encoded by NC_010376_1_414.
- Acetaldehyde + H2O + NAD+ => Acetate + 2 H+ + NADH in the cytosol. Aldehyde dehydrogenase (acetaldehyde, NAD) (EC 1.2.1.3, 1.2.1.5), encoded by NC_010376_1_1341.
- Acetaldehyde + H2O + NADP+ => Acetate + 2 H+ + NADPH in the cytosol. Aldehyde dehydrogenase (acetaldehyde, NADP) (EC 1.2.1.-, 1.2.1.4, 1.2.1.5), encoded by NC_010376_1_1273.
- D-Tagatose 1,6-biphosphate <=> Dihydroxyacetone phosphate + Glyceraldehyde 3-phosphate in the cytosol. Tagatose-bisphosphate aldolase (EC 4.1.2.40), no gene assigned.
- Glycerol 3-phosphate + NADP+ <=> Dihydroxyacetone phosphate + H+ + NADPH in the cytosol. Glycerol-3-phosphate dehydrogenase (NADP) (EC 1.1.1.94), encoded by NC_010376_1_530.
- ATP + D-Fructose 1-phosphate => ADP + D-Fructose 1,6-bisphosphate + H+ in the cytosol. Fructose-1-phosphate kinase (EC 2.7.1.56), encoded by NC_010376_1_1295 or NC_010376_1_278.
- Galactitol 1-phosphate + NAD+ <=> H+ + NADH + D-Tagatose 6-phosphate in the cytosol. Galactitol-1-phosphate dehydrogenase (EC 1.1.1.251), no gene assigned.
- ATP + D-Tagatose 6-phosphate => ADP + H+ + D-Tagatose 1,6-biphosphate in the cytosol. Phosphofructokinase (EC 2.7.1.11, 2.7.1.144, 2.7.1.56), encoded by NC_010376_1_1009 or NC_010376_1_1295.
- Glycerol + NAD+ => Dihydroxyacetone + H+ + NADH in the cytosol. Glycerol dehydrogenase (EC 1.1.1.6), no gene assigned.
- Dihydroxyacetone + Phosphoenolpyruvate => Dihydroxyacetone phosphate + Pyruvate in the cytosol. Dihydroxyacetone phosphotransferase (EC 2.7.1.121), encoded by NC_010376_1_1026.
- H+ + Hydroxypyruvate + NADH => (R)-Glycerate + NAD+ in the cytosol. Hydroxypyruvate reductase (NADH) (EC 1.1.1.26, 1.1.1.29, 1.1.1.81), encoded by NC_010376_1_416.
- H2O + L-Lactaldehyde + NAD+ => 2 H+ + L-Lactate + NADH in the cytosol. Lactaldehyde dehydrogenase (EC 1.2.1.22), encoded by NC_010376_1_1341.
- D-Mannitol 1-phosphate + NAD+ <=> D-Fructose 6-phosphate + H+ + NADH in the cytosol. Mannitol-1-phosphate 5-dehydrogenase (EC 1.1.1.17), no gene assigned.
- D-Mannose 6-phosphate <=> D-Fructose 6-phosphate in the cytosol. Mannose-6-phosphate isomerase (EC 5.3.1.8), no gene assigned.
- NAD+ + D-Sorbitol 6-phosphate <=> D-Fructose 6-phosphate + H+ + NADH in the cytosol. Sorbitol-6-phosphate dehydrogenase (EC 1.1.1.140), no gene assigned.
- 2-Oxobutanoate + CoA => Formate + Propanoyl-CoA in the cytosol. 2-Oxobutanoate formate lyase (EC 2.3.1.54), encoded by NC_010376_1_1511.
- Phosphate + Propanoyl-CoA => CoA + Propanoyl phosphate in the cytosol. Phosphate acetyltransferase (EC 2.3.1.222, 2.3.1.8), encoded by NC_010376_1_1633.
- 2-Phosphoglycolate + H2O => Glycolate + Phosphate in the cytosol. Phosphoglycolate phosphatase (EC 3.1.3.18), encoded by NC_010376_1_1254.
- 2-Demethylmenaquinone 8 + Glycolate => 2-Demethylmenaquinol 8 + Glyoxylate in the cytosol. Glycolate oxidase, no gene assigned.
- D-Mannose 1-phosphate <=> D-Mannose 6-phosphate in the cytosol. Phosphomannomutase (EC 5.4.2.8), encoded by NC_010376_1_1039.
- H2O + Trehalose => 2 D-Glucose in the periplasm. Alpha,alpha-trehalase (periplasm) (EC 3.2.1.28), no gene assigned.
- UDPglucose <=> UDPgalactose in the cytosol. UDPglucose 4-epimerase (EC 5.1.3.2), encoded by NC_010376_1_1145.
- H2O + Uridine => D-Ribose + Uracil in the cytosol. Uridine hydrolase (EC 3.2.2.3), encoded by NC_010376_1_1458.
- Maltose + Maltotriose => D-Glucose + Maltotetraose in the cytosol. Amylomaltase (maltotriose) (EC 2.4.1.25), encoded by NC_010376_1_208.
- Maltose + Maltotetraose => D-Glucose + Maltopentaose in the cytosol. Amylomaltase (maltotetraose) (EC 2.4.1.25), encoded by NC_010376_1_208.
- Maltose + Maltopentaose => D-Glucose + Maltohexaose in the cytosol. Amylomaltase (maltopentaose) (EC 2.4.1.25), encoded by NC_010376_1_208.
- Maltose + Maltohexaose => D-Glucose + Maltoheptaose in the cytosol. Amylomaltase (maltohexaose) (EC 2.4.1.25), encoded by NC_010376_1_208.
- Maltoheptaose + Phosphate <=> D-Glucose 1-phosphate + Maltohexaose in the cytosol. Maltodextrin phosphorylase (maltoheptaose) (EC 2.4.1.1), no gene assigned.
- Maltopentaose + Phosphate <=> D-Glucose 1-phosphate + Maltotetraose in the cytosol. Maltodextrin phosphorylase (maltopentaose) (EC 2.4.1.1), no gene assigned.
- Maltohexaose + Phosphate <=> D-Glucose 1-phosphate + Maltopentaose in the cytosol. Maltodextrin phosphorylase (maltohexaose) (EC 2.4.1.1), no gene assigned.
- D-Glucose 1-phosphate <=> D-Glucose 6-phosphate in the cytosol. Phosphoglucomutase (EC 5.4.2.2, 5.4.2.5, 5.4.2.8), encoded by NC_010376_1_799.
- Maltotetraose => Maltosyltrehalose in the cytosol. Maltooligosyltrehalose synthase (maltotetraose), no gene assigned.
- H2O + Maltosyltrehalose => Maltose + Trehalose in the cytosol. Maltooligosyltrehalose trehalohydrolase (maltosyltrehalose), no gene assigned.
- Trehalose <=> Maltose in the cytosol. Maltose trehalose isomerase (EC 5.4.99.16), no gene assigned.
- Gamma-glutamyl-gamma-butyraldehyde + H2O + NADP+ <=> Gamma-glutamyl-gamma aminobutyric acid + 2 H+ + NADPH in the cytosol. Gamma-glutamyl-gamma aminobutyric acid dehydrogenase (EC 1.2.1.-), no gene assigned.
- Gamma-glutamyl-gamma aminobutyric acid + H2O => 4-Aminobutanoate + L-Glutamate in the cytosol. Gamma-glutamyl-gamma-aminobutyric acid hydrolase (EC 3.5.1.94), encoded by NC_010376_1_217.
- ATP + L-Glutamate + Putrescine => ADP + Gamma-glutamyl-putrescine + H+ + Phosphate in the cytosol. Gamma glutamyl putrescine synthase (EC 6.3.1.11), no gene assigned.
- Gamma-glutamyl-putrescine + H2O + O2 => Gamma-glutamyl-gamma-butyraldehyde + Hydrogen peroxide + Ammonium in the cytosol. Gamma glutamyl putrescine oxidase, no gene assigned.
- ATP + CoA + Phenylacetic acid => AMP + Phenylacetyl-CoA + Diphosphate in the cytosol. Phenylacetate-CoA ligase (EC 6.2.1.30), encoded by NC_010376_1_222.
- H2O + Phenylacetyl-CoA => CoA + H+ + Phenylacetic acid in the cytosol. Phenylacetyl-CoA thioesterase, no gene assigned.

Genes: NC_010376_1_1273, NC_010376_1_1458, NC_010376_1_1341, NC_010376_1_208, NC_010376_1_461, NC_010376_1_1026, NC_010376_1_1566, NC_010376_1_414, NC_010376_1_1295, NC_010376_1_278, NC_010376_1_530, NC_010376_1_217, NC_010376_1_416, NC_010376_1_1511, NC_010376_1_222, NC_010376_1_1009, NC_010376_1_1254, NC_010376_1_799, NC_010376_1_1039, NC_010376_1_861, NC_010376_1_1633, NC_010376_1_1145